AGORA2 Escherichia coli O157 H7 str 1125: Transport, periplasmatic (part 3 of 6)
Organism: Escherichia coli O157 H7 str 1125
1132 reactions.

370. Crotonobetaine transport, periplasmatic (CTBTtpp)
   crotonobetaine [cytosol] -> crotonobetaine [periplasm]

371. Cu2+ diffusion extracellular to periplasm (CU2tex)
   Cu2+ [extracellular space] <-> Cu2+ [periplasm]

372. Copper transport via ABC system, periplasmatic (Cuabcpp)
   ATP [cytosol] + Cu2+ [periplasm] + H2O [cytosol] -> ADP [cytosol] + Cu2+ [cytosol] + H+ [cytosol] + phosphate [cytosol]

373. Copper export via ATPase, periplasmatic (Cut1pp)
   ATP [cytosol] + Cu2+ [cytosol] + H2O [cytosol] -> ADP [cytosol] + Cu2+ [periplasm] + H+ [cytosol] + phosphate [cytosol]

374. cerivastatin-M1-glucuronide diffusion extracellular to periplasm (CVM1GLUCtex)
   cerivastatin-M1-glucuronide [extracellular space] <-> cerivastatin-M1-glucuronide [periplasm]

375. Glucuronate transport in via proton symport cerivastatin-M1-glucuronide, periplasmatic (CVM1GLUCt2pp)
   cerivastatin-M1-glucuronide [periplasm] + H+ [periplasm] -> cerivastatin-M1-glucuronide [cytosol] + H+ [cytosol]

376. cerivastatin-M23-glucuronide diffusion extracellular to periplasm (CVM23GLUCtex)
   cerivastatin-M23-glucuronide [extracellular space] <-> cerivastatin-M23-glucuronide [periplasm]

377. Glucuronate transport in via proton symport cerivastatin-M23-glucuronide, periplasmatic (CVM23GLUCt2pp)
   cerivastatin-M23-glucuronide [periplasm] + H+ [periplasm] -> cerivastatin-M23-glucuronide [cytosol] + H+ [cytosol]

378. Cyanate diffusion extracellular to periplasm (CYNTtex)
   Cyanate [extracellular space] <-> Cyanate [periplasm]

379. Cyanate transport via proton symport, periplasmatic (CYNTt2pp)
   Cyanate [periplasm] + H+ [periplasm] -> Cyanate [cytosol] + H+ [cytosol]

380. Cytidine diffusion extracellular to periplasm (CYTDtex)
   Cytidine [extracellular space] <-> Cytidine [periplasm]

381. cytidine transport in via proton symport, periplasmatic (CYTDt2pp)
   Cytidine [periplasm] + H+ [periplasm] -> Cytidine [cytosol] + H+ [cytosol]

382. Cytidine Transport in via Sodium Symport, periplasmatic (CYTDt4pp)
   Cytidine [periplasm] + Sodium [periplasm] -> Cytidine [cytosol] + Sodium [cytosol]

383. Clonazepam diffusion extracellular to periplasm (CZPtex)
   Clonazepam [extracellular space] <-> Clonazepam [periplasm]

384. Deaminated Amiodarone Glucuronide (M14) diffusion extracellular to periplasm (DAA_GLCtex)
   Deaminated Amiodarone Glucuronide (M14) [extracellular space] <-> Deaminated Amiodarone Glucuronide (M14) [periplasm]

385. Glucuronate transport in via proton symport Deaminated Amiodarone Glucuronide (M14), periplasmatic (DAA_GLCt2pp)
   Deaminated Amiodarone Glucuronide (M14) [periplasm] + H+ [periplasm] -> Deaminated Amiodarone Glucuronide (M14) [cytosol] + H+ [cytosol]

386. beta-glucuronidase reaction product export Deaminated Amiodarone (M5), periplasmatic (DAAtepp)
   Deaminated Amiodarone (M5) [cytosol] -> Deaminated Amiodarone (M5) [periplasm]

387. Deaminated Amiodarone (M5) diffusion extracellular to periplasm (DAAtex)
   Deaminated Amiodarone (M5) [extracellular space] <-> Deaminated Amiodarone (M5) [periplasm]

388. 2-deoxyadenosine diffusion extracellular to periplasm (DAD_2tex)
   2-deoxyadenosine [extracellular space] <-> 2-deoxyadenosine [periplasm]

389. deoxyadenosine transport in via proton symport reversible, periplasmatic (DADNt2rpp)
   2-deoxyadenosine [periplasm] + H+ [periplasm] <-> 2-deoxyadenosine [cytosol] + H+ [cytosol]

390. Diclofenac Acyl Glucuronide diffusion extracellular to periplasm (DCF_GLCtex)
   Diclofenac Acyl Glucuronide [extracellular space] <-> Diclofenac Acyl Glucuronide [periplasm]

391. Glucuronate transport in via proton symport Diclofenac Acyl Glucuronide, periplasmatic (DCF_GLCt2pp)
   Diclofenac Acyl Glucuronide [periplasm] + H+ [periplasm] -> Diclofenac Acyl Glucuronide [cytosol] + H+ [cytosol]

392. beta-glucuronidase reaction product export Diclofenac, periplasmatic (DCFtepp)
   Diclofenac [cytosol] -> Diclofenac [periplasm]

393. Diclofenac diffusion extracellular to periplasm (DCFtex)
   Diclofenac [extracellular space] <-> Diclofenac [periplasm]

394. Deoxycytidine diffusion extracellular to periplasm (DCYTtex)
   Deoxycytidine [extracellular space] <-> Deoxycytidine [periplasm]

395. deoxycytidine transport in via proton symport reversible, periplasmatic (DCYTt2rpp)
   Deoxycytidine [periplasm] + H+ [periplasm] <-> Deoxycytidine [cytosol] + H+ [cytosol]

396. Di-N-Desethylamiodarone Glucuronide Conjugate (DDEA_Glc)  diffusion extracellular to periplasm (DDEA_GLCtex)
   Di-N-Desethylamiodarone Glucuronide Conjugate (DDEA_Glc) [extracellular space] <-> Di-N-Desethylamiodarone Glucuronide Conjugate (DDEA_Glc) [periplasm]

397. Glucuronate transport in via proton symport Di-N-Desethylamiodarone Glucuronide Conjugate (DDEA_Glc), periplasmatic (DDEA_GLCt2pp)
   Di-N-Desethylamiodarone Glucuronide Conjugate (DDEA_Glc) [periplasm] + H+ [periplasm] -> Di-N-Desethylamiodarone Glucuronide Conjugate (DDEA_Glc) [cytosol] + H+ [cytosol]

398. beta-glucuronidase reaction product export Di-N-Desethylamiodarone (DDEA), periplasmatic (DDEAtepp)
   Di-N-Desethylamiodarone (DDEA) [cytosol] -> Di-N-Desethylamiodarone (DDEA) [periplasm]

399. Di-N-Desethylamiodarone (DDEA)  diffusion extracellular to periplasm (DDEAtex)
   Di-N-Desethylamiodarone (DDEA) [extracellular space] <-> Di-N-Desethylamiodarone (DDEA) [periplasm]

400. Desmethylastemozole Glucuronide diffusion extracellular to periplasm (DES_ASTZL_GLCtex)
   Desmethylastemozole Glucuronide [extracellular space] <-> Desmethylastemozole Glucuronide [periplasm]

401. Glucuronate transport in via proton symport Desmethylastemozole Glucuronide, periplasmatic (DES_ASTZL_GLCt2pp)
   Desmethylastemozole Glucuronide [periplasm] + H+ [periplasm] -> Desmethylastemozole Glucuronide [cytosol] + H+ [cytosol]

402. beta-glucuronidase reaction product export Desmethylastemizole, periplasmatic (DES_ASTZLtepp)
   Desmethylastemizole [cytosol] -> Desmethylastemizole [periplasm]

403. Desmethylastemizole diffusion extracellular to periplasm (DES_ASTZLtex)
   Desmethylastemizole [extracellular space] <-> Desmethylastemizole [periplasm]

404. Gemcitabine diffusion extracellular to periplasm (DFDCYTDtex)
   Gemcitabine [extracellular space] <-> Gemcitabine [periplasm]

405. Cytidine Deaminase (Gemcitabine), periplasmatic (DFDCYTDDepp)
   Gemcitabine + H2O + H+ -> 2,2-Difluorodeoxyuridine + Ammonium  (periplasm)

406. 2,2-Difluorodeoxyuridine diffusion extracellular to periplasm (DFDURItex)
   2,2-Difluorodeoxyuridine [extracellular space] <-> 2,2-Difluorodeoxyuridine [periplasm]

407. Deoxyguanosine diffusion extracellular to periplasm (DGSNtex)
   Deoxyguanosine [extracellular space] <-> Deoxyguanosine [periplasm]

408. deoxyguanosine transport in via proton symport, periplasmatic (DGSNt2pp)
   Deoxyguanosine [periplasm] + H+ [periplasm] -> Deoxyguanosine [cytosol] + H+ [cytosol]

409. 2,3-dihydroxicinnamic acid diffusion extracellular to periplasm (DHCINNMtex)
   2,3-dihydroxicinnamic acid [extracellular space] <-> 2,3-dihydroxicinnamic acid [periplasm]

410. 2,3-dihydroxicinnamic acid transport in via proton symport reversible, periplasmatic (DHCINNMt2rpp)
   2,3-dihydroxicinnamic acid [periplasm] + H+ [periplasm] <-> 2,3-dihydroxicinnamic acid [cytosol] + H+ [cytosol]

411. 3-(2,3-Dihydroxyphenyl)propanoate diffusion extracellular to periplasm (DHPPPNtex)
   3-(2,3-Dihydroxyphenyl)propanoate [extracellular space] <-> 3-(2,3-Dihydroxyphenyl)propanoate [periplasm]

412. 3-(2,3-Dihydroxyphenyl)propanoate transport in via proton symport reversible, periplasmatic (DHPPPNt2rpp)
   3-(2,3-Dihydroxyphenyl)propanoate [periplasm] + H+ [periplasm] <-> 3-(2,3-Dihydroxyphenyl)propanoate [cytosol] + H+ [cytosol]

413. Digoxin 16-Glucuronide diffusion extracellular to periplasm (DIGOXIN_GLCtex)
   Digoxin 16-Glucuronide [extracellular space] <-> Digoxin 16-Glucuronide [periplasm]

414. Glucuronate transport in via proton symport Digoxin 16-Glucuronide, periplasmatic (DIGOXIN_GLCt2pp)
   Digoxin 16-Glucuronide [periplasm] + H+ [periplasm] -> Digoxin 16-Glucuronide [cytosol] + H+ [cytosol]

415. beta-glucuronidase reaction product export Digoxin, periplasmatic (DIGOXINtepp)
   Digoxin [cytosol] -> Digoxin [periplasm]

416. Digoxin diffusion extracellular to periplasm (DIGOXINtex)
   Digoxin [extracellular space] <-> Digoxin [periplasm]

417. Deoxyinosine diffusion extracellular to periplasm (DINtex)
   Deoxyinosine [extracellular space] <-> Deoxyinosine [periplasm]

418. deoxyinosine transport in via proton symport, periplasmatic (DINSt2pp)
   Deoxyinosine [periplasm] + H+ [periplasm] -> Deoxyinosine [cytosol] + H+ [cytosol]

419. Deleobuvir Glucuronide diffusion extracellular to periplasm (DLB_GLCtex)
   Deleobuvir Glucuronide [extracellular space] <-> Deleobuvir Glucuronide [periplasm]

420. Glucuronate transport in via proton symport Deleobuvir Glucuronide, periplasmatic (DLB_GLCt2pp)
   Deleobuvir Glucuronide [periplasm] + H+ [periplasm] -> Deleobuvir Glucuronide [cytosol] + H+ [cytosol]

421. beta-glucuronidase reaction product export Deleobuvir, periplasmatic (DLBtepp)
   Deleobuvir [cytosol] -> Deleobuvir [periplasm]

422. Deleobuvir diffusion extracellular to periplasm (DLBtex)
   Deleobuvir [extracellular space] <-> Deleobuvir [periplasm]

423. Dimethylamine diffusion extracellular to periplasm (DMAtex)
   Dimethylamine [extracellular space] <-> Dimethylamine [periplasm]

424. Dimethylamine transport via proton symport, reversible, periplasmatic (DMAt2rpp)
   Dimethylamine [periplasm] + H+ [periplasm] <-> Dimethylamine [cytosol] + H+ [cytosol]

425. Dimethyl sulfoxide diffusion extracellular to periplasm (DMSOtex)
   Dimethyl sulfoxide [extracellular space] <-> Dimethyl sulfoxide [periplasm]

426. Dimethyl sulfide diffusion extracellular to periplasm (DMStex)
   Dimethyl sulfide [extracellular space] <-> Dimethyl sulfide [periplasm]

427. beta-glucuronidase reaction product export 5-O-Desmethyl Donepezil, periplasmatic (DNPZ_5DEStepp)
   5-O-Desmethyl Donepezil [cytosol] -> 5-O-Desmethyl Donepezil [periplasm]

428. 5-O-Desmethyl Donepezil diffusion extracellular to periplasm (DNPZ_5DEStex)
   5-O-Desmethyl Donepezil [extracellular space] <-> 5-O-Desmethyl Donepezil [periplasm]

429. beta-glucuronidase reaction product export 6-O-Desmethyldonepezil, periplasmatic (DNPZ_6DEStepp)
   6-O-Desmethyldonepezil [cytosol] -> 6-O-Desmethyldonepezil [periplasm]

430. 6-O-Desmethyldonepezil diffusion extracellular to periplasm (DNPZ_6DEStex)
   6-O-Desmethyldonepezil [extracellular space] <-> 6-O-Desmethyldonepezil [periplasm]

431. Donepezil Metabolite M11 diffusion extracellular to periplasm (DNPZ_M11tex)
   Donepezil Metabolite M11 [extracellular space] <-> Donepezil Metabolite M11 [periplasm]

432. Glucuronate transport in via proton symport Donepezil Metabolite M11, periplasmatic (DNPZ_M11t2pp)
   Donepezil Metabolite M11 [periplasm] + H+ [periplasm] -> Donepezil Metabolite M11 [cytosol] + H+ [cytosol]

433. Donepezil Metabolite M12 diffusion extracellular to periplasm (DNPZ_M12tex)
   Donepezil Metabolite M12 [extracellular space] <-> Donepezil Metabolite M12 [periplasm]

434. Glucuronate transport in via proton symport Donepezil Metabolite M12, periplasmatic (DNPZ_M12t2pp)
   Donepezil Metabolite M12 [periplasm] + H+ [periplasm] -> Donepezil Metabolite M12 [cytosol] + H+ [cytosol]

435. Donepezil Metabolite M13 diffusion extracellular to periplasm (DNPZ_M13tex)
   Donepezil Metabolite M13 [extracellular space] <-> Donepezil Metabolite M13 [periplasm]

436. Glucuronate transport in via proton symport Donepezil Metabolite M13, periplasmatic (DNPZ_M13t2pp)
   Donepezil Metabolite M13 [periplasm] + H+ [periplasm] -> Donepezil Metabolite M13 [cytosol] + H+ [cytosol]

437. Donepezil Metabolite M14 diffusion extracellular to periplasm (DNPZ_M14tex)
   Donepezil Metabolite M14 [extracellular space] <-> Donepezil Metabolite M14 [periplasm]

438. Glucuronate transport in via proton symport Donepezil Metabolite M14, periplasmatic (DNPZ_M14t2pp)
   Donepezil Metabolite M14 [periplasm] + H+ [periplasm] -> Donepezil Metabolite M14 [cytosol] + H+ [cytosol]

439. beta-glucuronidase reaction product export Donepezil Metabolite M9, periplasmatic (DNPZ_M9tepp)
   Donepezil Metabolite M9 [cytosol] -> Donepezil Metabolite M9 [periplasm]

440. Donepezil Metabolite M9 diffusion extracellular to periplasm (DNPZ_M9tex)
   Donepezil Metabolite M9 [extracellular space] <-> Donepezil Metabolite M9 [periplasm]

441. Etravarine Dihydroxylated Glucuronide diffusion extracellular to periplasm (DOH_ETR_GLCtex)
   Etravarine Dihydroxylated Glucuronide [extracellular space] <-> Etravarine Dihydroxylated Glucuronide [periplasm]

442. Glucuronate transport in via proton symport Etravarine Dihydroxylated Glucuronide, periplasmatic (DOH_ETR_GLCt2pp)
   Etravarine Dihydroxylated Glucuronide [periplasm] + H+ [periplasm] -> Etravarine Dihydroxylated Glucuronide [cytosol] + H+ [cytosol]

443. beta-glucuronidase reaction product export Etravarine Dihydroxylated (M4  M5  M6), periplasmatic (DOH_ETRtepp)
   Etravarine Dihydroxylated (M4, M5, M6) [cytosol] -> Etravarine Dihydroxylated (M4, M5, M6) [periplasm]

444. Etravarine Dihydroxylated (M4, M5, M6) diffusion extracellular to periplasm (DOH_ETRtex)
   Etravarine Dihydroxylated (M4, M5, M6) [extracellular space] <-> Etravarine Dihydroxylated (M4, M5, M6) [periplasm]

445. Dihydroxyvoriconazole Glucuronide diffusion extracellular to periplasm (DOH_VCZ_GLCtex)
   Dihydroxyvoriconazole Glucuronide [extracellular space] <-> Dihydroxyvoriconazole Glucuronide [periplasm]

446. Glucuronate transport in via proton symport Dihydroxyvoriconazole Glucuronide, periplasmatic (DOH_VCZ_GLCt2pp)
   Dihydroxyvoriconazole Glucuronide [periplasm] + H+ [periplasm] -> Dihydroxyvoriconazole Glucuronide [cytosol] + H+ [cytosol]

447. beta-glucuronidase reaction product export Dihydroxyvoriconazole, periplasmatic (DOH_VCZtepp)
   Dihydroxyvoriconazole [cytosol] -> Dihydroxyvoriconazole [periplasm]

448. Dihydroxyvoriconazole diffusion extracellular to periplasm (DOH_VCZtex)
   Dihydroxyvoriconazole [extracellular space] <-> Dihydroxyvoriconazole [periplasm]

449. 2-deoxy-D-ribose diffusion extracellular to periplasm (DRIBtex)
   2-deoxy-D-ribose [extracellular space] <-> 2-deoxy-D-ribose [periplasm]

450. Deoxyribose transport via ABC system, periplasmatic (DRIBabcpp)
   ATP [cytosol] + 2-deoxy-D-ribose [periplasm] + H2O [cytosol] -> ADP [cytosol] + 2-deoxy-D-ribose [cytosol] + H+ [cytosol] + phosphate [cytosol]

451. Deoxyuridine diffusion extracellular to periplasm (DURItex)
   Deoxyuridine [extracellular space] <-> Deoxyuridine [periplasm]

452. deoxyuridine transport in via proton symport, periplasmatic (DURIt2pp)
   Deoxyuridine [periplasm] + H+ [periplasm] -> Deoxyuridine [cytosol] + H+ [cytosol]

453. Dextrorphan O-Glucuronide diffusion extracellular to periplasm (DXO_GLCtex)
   Dextrorphan O-Glucuronide [extracellular space] <-> Dextrorphan O-Glucuronide [periplasm]

454. Glucuronate transport in via proton symport Dextrorphan O-Glucuronide, periplasmatic (DXO_GLCt2pp)
   Dextrorphan O-Glucuronide [periplasm] + H+ [periplasm] -> Dextrorphan O-Glucuronide [cytosol] + H+ [cytosol]

455. beta-glucuronidase reaction product export Dextrorphan, periplasmatic (DXOtepp)
   Dextrorphan [cytosol] -> Dextrorphan [periplasm]

456. Dextrorphan diffusion extracellular to periplasm (DXOtex)
   Dextrorphan [extracellular space] <-> Dextrorphan [periplasm]

457. Efavirenz Glucuronide diffusion extracellular to periplasm (EFV_GLCtex)
   Efavirenz Glucuronide [extracellular space] <-> Efavirenz Glucuronide [periplasm]

458. Glucuronate transport in via proton symport Efavirenz Glucuronide, periplasmatic (EFV_GLCt2pp)
   Efavirenz Glucuronide [periplasm] + H+ [periplasm] -> Efavirenz Glucuronide [cytosol] + H+ [cytosol]

459. beta-glucuronidase reaction product export Efavirenz, periplasmatic (EFVtepp)
   Efavirenz [cytosol] -> Efavirenz [periplasm]

460. Efavirenz diffusion extracellular to periplasm (EFVtex)
   Efavirenz [extracellular space] <-> Efavirenz [periplasm]

461. Eltrombopag Glucuronide (M2) diffusion extracellular to periplasm (ELTR_GLCtex)
   Eltrombopag Glucuronide (M2) [extracellular space] <-> Eltrombopag Glucuronide (M2) [periplasm]

462. Glucuronate transport in via proton symport Eltrombopag Glucuronide (M2), periplasmatic (ELTR_GLCt2pp)
   Eltrombopag Glucuronide (M2) [periplasm] + H+ [periplasm] -> Eltrombopag Glucuronide (M2) [cytosol] + H+ [cytosol]

463. Eltrombopag M3 (Glucuronide Conjugate) diffusion extracellular to periplasm (ELTR_M3tex)
   Eltrombopag M3 (Glucuronide Conjugate) [extracellular space] <-> Eltrombopag M3 (Glucuronide Conjugate) [periplasm]

464. Glucuronate transport in via proton symport Eltrombopag M3 (Glucuronide Conjugate), periplasmatic (ELTR_M3t2pp)
   Eltrombopag M3 (Glucuronide Conjugate) [periplasm] + H+ [periplasm] -> Eltrombopag M3 (Glucuronide Conjugate) [cytosol] + H+ [cytosol]

465. Eltrombopag M4 (Glucuronide Conjugate) diffusion extracellular to periplasm (ELTR_M4tex)
   Eltrombopag M4 (Glucuronide Conjugate) [extracellular space] <-> Eltrombopag M4 (Glucuronide Conjugate) [periplasm]

466. Glucuronate transport in via proton symport Eltrombopag M4 (Glucuronide Conjugate), periplasmatic (ELTR_M4t2pp)
   Eltrombopag M4 (Glucuronide Conjugate) [periplasm] + H+ [periplasm] -> Eltrombopag M4 (Glucuronide Conjugate) [cytosol] + H+ [cytosol]

467. beta-glucuronidase reaction product export Eltrombopag, periplasmatic (ELTRtepp)
   Eltrombopag [cytosol] -> Eltrombopag [periplasm]

468. Eltrombopag diffusion extracellular to periplasm (ELTRtex)
   Eltrombopag [extracellular space] <-> Eltrombopag [periplasm]

469. 17beta-estradiol 3-glucosiduronic acid diffusion extracellular to periplasm (ESTRADIOLGLCtex)
   17beta-estradiol 3-glucosiduronic acid [extracellular space] <-> 17beta-estradiol 3-glucosiduronic acid [periplasm]

470. Glucuronate transport in via proton symport estradiol-17-glucuronide, periplasmatic (ESTRADIOLGLCt2ipp)
   17beta-estradiol 3-glucosiduronic acid [periplasm] + H+ [periplasm] -> 17beta-estradiol 3-glucosiduronic acid [cytosol] + H+ [cytosol]

471. beta-glucuronidase reaction product export estradiol, periplasmatic (ESTRADIOLtepp)
   Estradiol c [cytosol] -> Estradiol c [periplasm]

472. estradiol diffusion extracellular to periplasm (ESTRADIOLtex)
   Estradiol c [extracellular space] <-> Estradiol c [periplasm]

473. 16-Glucuronide-estriol diffusion extracellular to periplasm (ESTRIOLGLCtex)
   16-Glucuronide-estriol [extracellular space] <-> 16-Glucuronide-estriol [periplasm]

474. Glucuronate transport in via proton symport estriol-16-glucuronide, periplasmatic (ESTRIOLGLCt2pp)
   16-Glucuronide-estriol [periplasm] + H+ [periplasm] -> 16-Glucuronide-estriol [cytosol] + H+ [cytosol]

475. beta-glucuronidase reaction product export estriol, periplasmatic (ESTRIOLtepp)
   Estriol c [cytosol] -> Estriol c [periplasm]

476. estriol diffusion extracellular to periplasm (ESTRIOLtex)
   Estriol c [extracellular space] <-> Estriol c [periplasm]

477. estrone 3-glucosiduronic acid diffusion extracellular to periplasm (ESTRONEGLCtex)
   estrone 3-glucosiduronic acid [extracellular space] <-> estrone 3-glucosiduronic acid [periplasm]

478. Glucuronate transport in via proton symport Estrone-3-glucuronide, periplasmatic (ESTRONEGLCt2pp)
   estrone 3-glucosiduronic acid [periplasm] + H+ [periplasm] -> estrone 3-glucosiduronic acid [cytosol] + H+ [cytosol]

479. estrone diffusion extracellular to periplasm (ESTRONEtex)
   Estrone cytosol [extracellular space] <-> Estrone cytosol [periplasm]

480. beta-glucuronidase reaction product export estrone, periplasmatic (ESTRONEtpp)
   Estrone cytosol [cytosol] -> Estrone cytosol [periplasm]

481. etha[c] diffusion extracellular to periplasm (ETHAtex)
   Ethanolamine [extracellular space] <-> Ethanolamine [periplasm]

482. Ethanolamine transport in via proton symport, periplasmatic (ETHAt2pp)
   Ethanolamine [periplasm] + H+ [periplasm] -> Ethanolamine [cytosol] + H+ [cytosol]

483. ethanesulfonate diffusion extracellular to periplasm (ETHSO3tex)
   ethanesulfonate [extracellular space] <-> ethanesulfonate [periplasm]

484. ethanesulfonate transport via ABC system, periplasmatic (ETHSO3abcpp)
   ATP [cytosol] + ethanesulfonate [periplasm] + H2O [cytosol] -> ADP [cytosol] + ethanesulfonate [cytosol] + H+ [cytosol] + phosphate [cytosol]

485. ethanol diffusion extracellular to periplasm (ETOHtex)
   Ethanol [extracellular space] <-> Ethanol [periplasm]

486. ethanol reversible transport via proton symport, periplasmatic (ETOHt2rpp)
   Ethanol [periplasm] + H+ [periplasm] <-> Ethanol [cytosol] + H+ [cytosol]

487. Ezetimibe Glucuronide diffusion extracellular to periplasm (EZTMB_GLCtex)
   Ezetimibe Glucuronide [extracellular space] <-> Ezetimibe Glucuronide [periplasm]

488. Glucuronate transport in via proton symport Ezetimibe Glucuronide, periplasmatic (EZTMB_GLCt2pp)
   Ezetimibe Glucuronide [periplasm] + H+ [periplasm] -> Ezetimibe Glucuronide [cytosol] + H+ [cytosol]

489. beta-glucuronidase reaction product export Ezetimibe, periplasmatic (EZTMBtepp)
   Ezetimibe [cytosol] -> Ezetimibe [periplasm]

490. Ezetimibe diffusion extracellular to periplasm (EZTMBtex)
   Ezetimibe [extracellular space] <-> Ezetimibe [periplasm]

491. formaldehyde diffusion extracellular to periplasm (FALDtex)
   formaldehyde [extracellular space] <-> formaldehyde [periplasm]

492. Free Diffusion, periplasmatic (r1421pp)
   formaldehyde [periplasm] <-> formaldehyde [cytosol]

493. 5-Fluorocytosine diffusion extracellular to periplasm (FCSNtex)
   5-Fluorocytosine [extracellular space] <-> 5-Fluorocytosine [periplasm]

494. 5-fluorocytosine transport via Faciliated Diffusion, periplasmatic (FCSNtpp)
   5-Fluorocytosine [periplasm] <-> 5-Fluorocytosine [cytosol]

495. Fe2+ diffusion extracellular to periplasm (FE2tex)
   Fe2+ [extracellular space] <-> Fe2+ [periplasm]

496. iron (II) transport via ABC system, periplasmatic (FE2abcpp)
   ATP [cytosol] + Fe2+ [periplasm] + H2O [cytosol] -> ADP [cytosol] + Fe2+ [cytosol] + H+ [cytosol] + phosphate [cytosol]

497. Fe3+ diffusion extracellular to periplasm (FE3tex)
   Fe3+ [extracellular space] <-> Fe3+ [periplasm]

498. iron (III) transport via ABC system, periplasmatic (FE3abcpp), EC 3.6.3.30
   ATP [cytosol] + Fe3+ [periplasm] + H2O [cytosol] -> ADP [cytosol] + Fe3+ [cytosol] + H+ [cytosol] + phosphate [cytosol]

499. iron III transport, periplasmatic (FE3t4pp)
   Fe3+ [periplasm] -> Fe3+ [cytosol]

500. Ferrichrome diffusion extracellular to periplasm (FECRMtex)
   Ferrichrome [extracellular space] <-> Ferrichrome [periplasm]

501. Ferrichrome transport via ABC module, periplasmatic (FECRMabcpp), EC 3.6.3.34
   ATP [cytosol] + Ferrichrome [periplasm] + H2O [cytosol] -> ADP [cytosol] + Ferrichrome [cytosol] + H+ [cytosol] + phosphate [cytosol]

502. Folate secretion, periplasmatic (FOLtepp)
   Folate [cytosol] -> Folate [periplasm]

503. Folate diffusion extracellular to periplasm (FOLtex)
   Folate [extracellular space] <-> Folate [periplasm]

504. Formate diffusion extracellular to periplasm (FORtex)
   Formate [extracellular space] <-> Formate [periplasm]

505. formate transport in via proton symport, periplasmatic (FORt2rpp)
   Formate [periplasm] + H+ [periplasm] <-> Formate [cytosol] + H+ [cytosol]

506. D-Fructuronate diffusion extracellular to periplasm (FRUURtex)
   D-Fructuronate [extracellular space] <-> D-Fructuronate [periplasm]

507. D-fructuronate transport via proton symport, reversible, periplasmatic (FRUURt2rpp)
   D-Fructuronate [periplasm] + H+ [periplasm] <-> D-Fructuronate [cytosol] + H+ [cytosol]

508. D-Fructose diffusion extracellular to periplasm (FRUtex)
   D-Fructose [extracellular space] <-> D-Fructose [periplasm]

509. D-fructose transport via PEP:Pyr PTS, periplasmatic (FRUptspp)
   D-Fructose [periplasm] + Phosphoenolpyruvate [cytosol] -> D-Fructose 1-phosphate [cytosol] + Pyruvate [cytosol]

510. L-Fucose 1-phosphate diffusion extracellular to periplasm (FUC1P_Ltex)
   L-Fucose 1-phosphate [extracellular space] <-> L-Fucose 1-phosphate [periplasm]

511. Fucose 1-phosphate transport via phosphate antiport, periplasmatic (F1PPtpp)
   L-Fucose 1-phosphate [periplasm] + 2 phosphate [cytosol] <-> L-Fucose 1-phosphate [cytosol] + 2 phosphate [periplasm]

512. Fumarate diffusion extracellular to periplasm (FUMtex)
   Fumarate [extracellular space] <-> Fumarate [periplasm]

513. Fumarate transport via proton symport (2 H), periplasmatic (FUMt2_2pp)
   Fumarate [periplasm] + 2 H+ [periplasm] -> Fumarate [cytosol] + 2 H+ [cytosol]

514. Fumarate transport via diffusion, periplasmatic (FUMtpp)
   Fumarate [cytosol] <-> Fumarate [periplasm]

515. fumarate irreversible transport via symport, periplasmatic (FUMt2pp)
   Fumarate [periplasm] + H+ [periplasm] -> Fumarate [cytosol] + H+ [cytosol]

516. fluvstatin-glucuronide diffusion extracellular to periplasm (FVSGLUCtex)
   fluvstatin-glucuronide [extracellular space] <-> fluvstatin-glucuronide [periplasm]

517. Glucuronate transport in via proton symport fluvstatin-glucuronide, periplasmatic (FVSGLUCt2pp)
   fluvstatin-glucuronide [periplasm] + H+ [periplasm] -> fluvstatin-glucuronide [cytosol] + H+ [cytosol]

518. des-isopropyl-dihydro-fluvastatin-tetranor-glucuronide diffusion extracellular to periplasm (FVSTETGLUtex)
   des-isopropyl-dihydro-fluvastatin-tetranor-glucuronide [extracellular space] <-> des-isopropyl-dihydro-fluvastatin-tetranor-glucuronide [periplasm]

519. Glucuronate transport in via proton symport des-isopropyl-dihydro-fluvastatin-tetranor-glucuronide, periplasmatic (FVSTETGLUt2pp)
   des-isopropyl-dihydro-fluvastatin-tetranor-glucuronide [periplasm] + H+ [periplasm] -> des-isopropyl-dihydro-fluvastatin-tetranor-glucuronide [cytosol] + H+ [cytosol]

520. beta-glucuronidase reaction product export des-isopropyl-dihydro-fluvastatin-tetranor, periplasmatic (FVSTETtepp)
   des-isopropyl-dihydro-fluvastatin-tetranor [cytosol] -> des-isopropyl-dihydro-fluvastatin-tetranor [periplasm]

521. des-isopropyl-dihydro-fluvastatin-tetranor diffusion extracellular to periplasm (FVSTETtex)
   des-isopropyl-dihydro-fluvastatin-tetranor [extracellular space] <-> des-isopropyl-dihydro-fluvastatin-tetranor [periplasm]

522. beta-glucuronidase reaction product export fluvastatin, periplasmatic (FVStepp)
   fluvastatin [cytosol] -> fluvastatin [periplasm]

523. fluvastatin diffusion extracellular to periplasm (FVStex)
   fluvastatin [extracellular space] <-> fluvastatin [periplasm]

524. D-Glucose 6-phosphate diffusion extracellular to periplasm (G6Ptex)
   D-Glucose 6-phosphate [extracellular space] <-> D-Glucose 6-phosphate [periplasm]

525. Glucose-6-phosphate transport via phosphate antiport, periplasmatic (G6Pt6_2pp)
   D-Glucose 6-phosphate [periplasm] + 2 phosphate [cytosol] -> D-Glucose 6-phosphate [cytosol] + 2 phosphate [periplasm]

526. D-Galactonate diffusion extracellular to periplasm (GALCTN_Dtex)
   D-Galactonate [extracellular space] <-> D-Galactonate [periplasm]

527. D-galactonate transport via proton symport, reversible, periplasmatic (GALCTNt2rpp)
   D-Galactonate [periplasm] + H+ [periplasm] <-> D-Galactonate [cytosol] + H+ [cytosol]

528. D-Galactarate diffusion extracellular to periplasm (GALCT_Dtex)
   D-Galactarate [extracellular space] <-> D-Galactarate [periplasm]

529. galactarate transport in via proton symport, periplasmatic (GALACtpp)
   D-Galactarate [periplasm] + H+ [periplasm] <-> D-Galactarate [cytosol] + H+ [cytosol]

530. galactitol diffusion extracellular to periplasm (GALTtex)
   galactitol [extracellular space] <-> galactitol [periplasm]

531. Galactitol transport via PEP:Pyr PTS, periplasmatic (GALTptspp)
   galactitol [periplasm] + Phosphoenolpyruvate [cytosol] -> Galactitol 1-phosphate [cytosol] + Pyruvate [cytosol]

532. galacturonate transport in via proton symport, periplasmatic (GALURt2rpp)
   D-Galacturonate [cytosol] + H+ [cytosol] <-> D-Galacturonate [periplasm] + H+ [periplasm]

533. D-Galacturonate diffusion extracellular to periplasm (GALURtex)
   D-Galacturonate [extracellular space] <-> D-Galacturonate [periplasm]

534. D-Galactose diffusion extracellular to periplasm (GALtex)
   D-Galactose [extracellular space] <-> D-Galactose [periplasm]

535. D-galactose transport via ABC system, periplasmatic (GALabcpp), EC 3.6.3.17
   ATP [cytosol] + D-Galactose [periplasm] + H2O [cytosol] -> ADP [cytosol] + D-Galactose [cytosol] + H+ [cytosol] + phosphate [cytosol]

536. Galactose Transport (Uniport), periplasmatic (GALt1rpp)
   D-Galactose [periplasm] <-> D-Galactose [cytosol]

537. D-Galactose Transport via Proton Symport, periplasmatic (GALt2_2ipp)
   D-Galactose [periplasm] + 2 H+ [periplasm] -> D-Galactose [cytosol] + 2 H+ [cytosol]

538. D-Glucosamine diffusion extracellular to periplasm (GAMtex)
   D-Glucosamine [extracellular space] <-> D-Glucosamine [periplasm]

539. D-glucosamine transport via PEP:Pyr PTS, periplasmatic (GAMptspp)
   D-Glucosamine [periplasm] + Phosphoenolpyruvate [cytosol] -> D-Glucosamine 6-phosphate [cytosol] + Pyruvate [cytosol]

540. gamma-butyrobetaine transport, periplasmatic (GBBTNtpp)
   gamma-butyrobetaine [cytosol] -> gamma-butyrobetaine [periplasm]

541. glucuronide-conjugate of 3-methoxy-acetaminophen diffusion extracellular to periplasm (GLC3MEACPtex)
   glucuronide-conjugate of 3-methoxy-acetaminophen [extracellular space] <-> glucuronide-conjugate of 3-methoxy-acetaminophen [periplasm]

542. Glucuronate transport in via proton symport glucuronide-conjugate of 3-methoxy-acetaminophen, periplasmatic (GLC3MEACPt2pp)
   glucuronide-conjugate of 3-methoxy-acetaminophen [periplasm] + H+ [periplasm] -> glucuronide-conjugate of 3-methoxy-acetaminophen [cytosol] + H+ [cytosol]

543. D-gluconate diffusion extracellular to periplasm (GLCNtex)
   D-gluconate [extracellular space] <-> D-gluconate [periplasm]

544. D-gluconate transport via proton symport, reversible, periplasmatic (GLCNt2rpp)
   D-gluconate [periplasm] + H+ [periplasm] <-> D-gluconate [cytosol] + H+ [cytosol]

545. D-glucarate(2-) diffusion extracellular to periplasm (GLCRtex)
   D-glucarate(2-) [extracellular space] <-> D-glucarate(2-) [periplasm]

546. glucarate transport in via proton symport, periplasmatic (GLCRt2pp)
   D-glucarate(2-) [periplasm] + H+ [periplasm] <-> D-glucarate(2-) [cytosol] + H+ [cytosol]

547. D-glucuronate diffusion extracellular to periplasm (GLCURtex)
   D-glucuronate [extracellular space] <-> D-glucuronate [periplasm]

548. glucuronate transport in via proton symport, periplasmatic (GLCURt2rpp)
   D-glucuronate [periplasm] + H+ [periplasm] <-> D-glucuronate [cytosol] + H+ [cytosol]

549. D-glucose diffusion extracellular to periplasm (GLC_Dtex)
   D-glucose [extracellular space] <-> D-glucose [periplasm]

550. D-glucose transport via ABC system, periplasmatic (GLCabcpp), EC 3.6.3.17
   ATP [cytosol] + D-glucose [periplasm] + H2O [cytosol] -> ADP [cytosol] + D-glucose [cytosol] + H+ [cytosol] + phosphate [cytosol]

551. D-glucose transport via PEP:Pyr PTS, periplasmatic (GLCptspp)
   D-glucose [periplasm] + Phosphoenolpyruvate [cytosol] -> D-Glucose 6-phosphate [cytosol] + Pyruvate [cytosol]

552. L-glutamine diffusion extracellular to periplasm (GLN_Ltex)
   L-glutamine [extracellular space] <-> L-glutamine [periplasm]

553. L-glutamine transport via ABC system, periplasmatic (GLNabcpp), EC 3.6.3.21
   ATP [cytosol] + L-glutamine [periplasm] + H2O [cytosol] -> ADP [cytosol] + L-glutamine [cytosol] + H+ [cytosol] + phosphate [cytosol]

554. L-glutamine reversible transport via proton symport, periplasmatic (GLNt2rpp)
   L-glutamine [periplasm] + H+ [periplasm] <-> L-glutamine [cytosol] + H+ [cytosol]

555. Galantamine Glucuronide diffusion extracellular to periplasm (GLTMN_GLCtex)
   Galantamine Glucuronide [extracellular space] <-> Galantamine Glucuronide [periplasm]

556. Glucuronate transport in via proton symport Galantamine Glucuronide, periplasmatic (GLTMN_GLCt2pp)
   Galantamine Glucuronide [periplasm] + H+ [periplasm] -> Galantamine Glucuronide [cytosol] + H+ [cytosol]

557. beta-glucuronidase reaction product export Galantamine, periplasmatic (GLTMNtepp)
   Galantamine [cytosol] -> Galantamine [periplasm]

558. Galantamine diffusion extracellular to periplasm (GLTMNtex)
   Galantamine [extracellular space] <-> Galantamine [periplasm]

559. L-glutamate diffusion extracellular to periplasm (GLU_Ltex)
   L-glutamate [extracellular space] <-> L-glutamate [periplasm]

560. L-glutamate transport via ABC system, periplasmatic (GLUabcpp), EC 3.6.3.21
   ATP [cytosol] + L-glutamate [periplasm] + H2O [cytosol] -> ADP [cytosol] + L-glutamate [cytosol] + H+ [cytosol] + phosphate [cytosol]

561. L-glutamate transport in via proton symport, periplasmatic (GLUt2pp)
   L-glutamate [periplasm] + H+ [periplasm] -> L-glutamate [cytosol] + H+ [cytosol]

562. Major Facilitator (Mfs) Tcdb:2.A.18.6.3, periplasmatic (r1144pp)
   L-glutamate [periplasm] + Sodium [periplasm] -> L-glutamate [cytosol] + Sodium [cytosol]

563. Glycyl-L-asparagine diffusion extracellular to periplasm (GLYASNtex)
   Glycyl-L-asparagine [extracellular space] <-> Glycyl-L-asparagine [periplasm]

564. Glycyl-L-asparagine transport via ABC system, periplasmatic (GLYASNabcpp)
   ATP [cytosol] + Glycyl-L-asparagine [periplasm] + H2O [cytosol] -> ADP [cytosol] + Glycyl-L-asparagine [cytosol] + H+ [cytosol] + phosphate [cytosol]